phospholipid biosynthesis CL(15:0cyclo/16:1(9Z)/16:1(9Z)/16:1(9Z))

Organism: Pseudomonas aeruginosa PAO1
Source: PAMDB

Proteins
Cardiolipin synthase (cls, PA5394); Glycerol-3-phosphate acyltransferase (plsB, PA3673); Phosphatidylserine decarboxylase proenzyme (psd, PA4957)

Metabolites
Coenzyme A; Phosphate; Dihydroxyacetone phosphate; L-Serine; Carbon dioxide; Water; NADP; NADPH; Pyrophosphate; Hydrogen Ion; PS(16:0/16:0); PE(15:0/16:0); PE(15:0/16:1(9Z)); Cytidine triphosphate; Cytidine monophosphate; PG(16:1(9Z)/16:1(9Z)); Glycerol 3-phosphate; PGP(16:1(9Z)/16:1(9Z)); Glycerol; Stearoyl-CoA; Ethanolamine